OptFlux repository model yeast_7.6: Glycerolipid metabolism
Organism: Saccharomyces cerevisiae S288C
4 reactions and 7 genes.
The model file names no subsystems; reactions are grouped by the subsystem or pathway that their identifiers have in BiGG, VMH, KEGG or MetaCyc, so a group may be only a fragment of its pathway.

1. alcohol dehydrogenase (glycerol, NADP)
   D-glyceraldehyde + H+ + NADPH → glycerol + NADP(+)  (cytoplasm)
   Genes: YPR1 [YDR368W] or GRE3 [YHR104W]
   Evidence: PMID 12210903

2. glycerol kinase
   ATP + glycerol → ADP + glycerol 3-phosphate + H+  (cytoplasm)
   Genes: GUT1 [YHL032C]

3. glycerol-3-phosphatase
   glycerol 3-phosphate + H2O → glycerol + phosphate  (cytoplasm)
   Genes: GPP2 [YER062C] or GPP1 [YIL053W]

4. dihydroxyacetone kinase
   ATP + glycerone → ADP + dihydroxyacetone phosphate + H+  (cytoplasm)
   Genes: DAK2 [YFL053W] or DAK1 [YML070W]

Genes: YPR1, GRE3, DAK2, DAK1, GUT1, GPP2, GPP1